Nitrogen cycle - Methanococcus maripaludis C5
KEGG pathway mmq01310
Organism: Methanococcus maripaludis C5 (Prokaryotes > Archaea > Methanobacteriota > Methanococcus)
Projected from a reference pathway through KEGG orthologs, so not all of it need apply to this organism.
Class: Pathway map

Reactions
  Nitrogen => Ammonia. 16 ATP + Nitrogen + 8 Reduced ferredoxin + 8 H+ + 16 H2O <=> 16 Orthophosphate + 16 ADP + 8 Oxidized ferredoxin + 2 Ammonia + Hydrogen (R05185, EC 1.18.6.1). Catalysed by nitrogenase molybdenum-iron protein alpha chain: MmarC5_0661; nitrogenase iron protein NifH: MmarC5_0658, MmarC5_1528; nitrogenase molybdenum-iron protein beta chain: MmarC5_0662.

Modules complete in this genome
  Nitrogen fixation, nitrogen => ammonia (M00175)
